Cardiolipin Biosynthesis CL(a-13:0/18:2(9Z,11Z)/i-21:0/i-21:0) (SMP0043605, PW044509)

Organism: Homo sapiens
Category: Disease

Summary:
Cardiolipin (CL) is an important component of the inner mitochondrial membrane where it constitutes about 20% of the total lipid composition. It is essential for the optimal function of numerous enzymes that are involved in mitochondrial energy metabolism. (Wikipedia) Cardiolipin biosynthesis occurs mainly in the mitochondria, but there also exists an alternative synthesis route for CDP-diacylglycerol that takes place in the endoplasmic reticulum. This second route may supplement this pathway. All membrane-localized enzymes are coloured dark green in the image. First, dihydroxyacetone phosphate (or glycerone phosphate) from glycolysis is used by the cytosolic enzyme glycerol-3-phosphate dehydrogenase [NAD(+)] to synthesize sn-glycerol 3-phosphate. Second, the mitochondrial outer membrane enzyme glycerol-3-phosphate acyltransferase esterifies an acyl-group to the sn-1 position of sn-glycerol 3-phosphate to form 1-acyl-sn-glycerol 3-phosphate (lysophosphatidic acid or LPA). Third, the enzyme 1-acyl-sn-glycerol-3-phosphate acyltransferase converts LPA into phosphatidic acid (PA or 1,2-diacyl-sn-glycerol 3-phosphate) by esterifying an acyl-group to the sn-2 position of the glycerol backbone. PA is then transferred to the inner mitochondrial membrane to continue cardiolipin synthesis. Fourth, magnesium-dependent phosphatidate cytidylyltransferase catalyzes the conversion of PA into CDP-diacylglycerol. Fifth, CDP-diacylglycerol--glycerol-3-phosphate 3-phosphatidyltransferase synthesizes phosphatidylglycerophosphate (PGP). Sixth, phosphatidylglycerophosphatase and protein-tyrosine phosphatase dephosphorylates PGP to form phosphatidylglycerol (PG). Last, cardiolipin synthase catalyzes the synthesis of cardiolipin by transferring a phosphatidyl group from a second CDP-diacylglycerol to PG. It requires a divalent metal cation cofactor. Newly synthesized cardiolipins undergo remodeling, a process carried out by the enzyme tafazzin. A mutated tafazzin gene disrupts this post-synthetic remodeling and causes Barth syndrome (BTHS), an X-linked human disease (PMID: 16973164). BTHS patients seem to lack acyl specificity and consequently, many potential cardiolipin species can exist (PMID: 16226238).

Steps:
1. NADH + Dihydroxyacetone phosphate + Hydrogen Ion => NAD + Glycerol 3-phosphate; catalyst: Glycerol-3-phosphate dehydrogenase [NAD(+)], cytoplasmic (GPD1)
2. Anteisotridecanoyl-CoA + Glycerol 3-phosphate => Coenzyme A + LPA(a-13:0/0:0); catalyst: Glycerol-3-phosphate acyltransferase 1, mitochondrial (GPAM)
3. LPA(a-13:0/0:0) + (9Z,11Z)-Octadecadienoyl-CoA => Coenzyme A + PA(a-13:0/18:2(9Z,11Z)); catalyst: 1-acyl-sn-glycerol-3-phosphate acyltransferase epsilon (AGPAT5)
4. Cytidine triphosphate + PA(a-13:0/18:2(9Z,11Z)) => CDP-DG(a-13:0/18:2(9Z,11Z)) + Pyrophosphate; catalyst: Phosphatidate cytidylyltransferase 2 (CDS2); EC 2.7.7.41
5. CDP-DG(a-13:0/18:2(9Z,11Z)) + Glycerol 3-phosphate => Cytidine monophosphate + PGP(a-13:0/18:2(9Z,11Z)); catalyst: CDP-diacylglycerol--glycerol-3-phosphate 3-phosphatidyltransferase, mitochondrial (PGS1); EC 2.7.8.5
6. Water + PGP(a-13:0/18:2(9Z,11Z)) => PG(a-13:0/18:2(9Z,11Z)) + Phosphate; catalyst: Phosphatidylglycerophosphatase and protein-tyrosine phosphatase 1 (PTPMT1)
7. CDP-DG(i-21:0/i-21:0) + PG(a-13:0/18:2(9Z,11Z)) => Cytidine monophosphate + CL(a-13:0/18:2(9Z,11Z)/i-21:0/i-21:0); catalyst: Cardiolipin synthase (CRLS1)

Linked pathways:
Glycolysis via Dihydroxyacetone phosphate

Proteins:
Phosphatidate cytidylyltransferase 2 (CDS2, O95674); Cardiolipin synthase (CRLS1, Q9UJA2); CDP-diacylglycerol--glycerol-3-phosphate 3-phosphatidyltransferase, mitochondrial (PGS1, Q32NB8); Glycerol-3-phosphate acyltransferase 1, mitochondrial (GPAM, Q9HCL2); Glycerol-3-phosphate dehydrogenase [NAD(+)], cytoplasmic (GPD1, P21695); Phosphatidylglycerophosphatase and protein-tyrosine phosphatase 1 (PTPMT1, Q8WUK0); 1-acyl-sn-glycerol-3-phosphate acyltransferase epsilon (AGPAT5, Q9NUQ2)

Metabolites:
(9Z,11Z)-Octadecadienoyl-CoA; Anteisotridecanoyl-CoA; CDP-DG(a-13:0/18:2(9Z,11Z)); CDP-DG(i-21:0/i-21:0); CL(a-13:0/18:2(9Z,11Z)/i-21:0/i-21:0); Coenzyme A; Cytidine monophosphate; Cytidine triphosphate; Dihydroxyacetone phosphate; Glycerol 3-phosphate; Hydrogen Ion; LPA(a-13:0/0:0); NAD; NADH; PA(a-13:0/18:2(9Z,11Z)); PG(a-13:0/18:2(9Z,11Z)); PGP(a-13:0/18:2(9Z,11Z)); Phosphate; Pyrophosphate; Water

References:
PMID 16678169, PMID 21173190, PMID 22409430, PMID 18238778, PMID 16460752, PMID 24549054, PMID 7772607, PMID 14702039, PMID 17974005